Lipopolysaccharide biosynthesis in Salmonella enterica subsp. enterica serovar Javiana str. CFSAN001992
Subsystem of Path2Models BMID000000142227, a genome-scale metabolic model of Salmonella enterica subsp. enterica serovar Javiana str. CFSAN001992. It holds 22 reactions and 30 genes.
The model assigns no subsystems; reactions are grouped by the KEGG pathway of their KEGG reaction, so a group may be only a fragment of its pathway. Arrows are two-way because the pipeline did not curate directions.

- UDP + a N-acetyl-D-glucosaminyl-lipopolysaccharide <-> 1-acyl-sn-glycero-3-phosphoserine + UDP-N-acetyl-alpha-D-glucosamine(2-) in the intracellular. UDP-N-acetyl-D-glucosamine:lipopolysaccharide N-acetylglucosaminyltransferase (EC 2.4.1.56), encoded by CFSAN001992_15080. KEGG R01996.
- UDP + D-glucosyllipopolysaccharide <-> 1-acyl-sn-glycero-3-phosphoserine + UDP-D-glucose(2-) in the intracellular. UDPglucose:lipopolysaccharide glucosyltransferase (EC 2.4.1.-, 2.4.1.58), encoded by CFSAN001992_15065. KEGG R01994.
- UDP-3-O-[(3R)-3-hydroxytetradecanoyl]-N-acetyl-alpha-D-glucosamine + holo-[acyl-carrier protein] <-> (3R)-3-Hydroxytetradecanoyl-[acyl-carrier protein] + UDP-N-acetyl-alpha-D-glucosamine(2-) in the intracellular. (R)-3-Hydroxytetradecanoly-[acyl-carrier-protein]:UDP-N-acetyl-glucosamine 3-O-(3-hydroxytetradecanoyl)transferase (EC 2.3.1.129), encoded by CFSAN001992_09835. KEGG R04567.
- UDP-2,3-bis(3-hydroxytetradecanoyl)-D-glucosamine(2-) + holo-[acyl-carrier protein] <-> (3R)-3-Hydroxytetradecanoyl-[acyl-carrier protein] + UDP-3-O-[(3R)-3-hydroxytetradecanoyl]-D-glucosamine(1-) in the intracellular. (3R)-3-hydroxymyristoyl-[acyl-carrier protein]:UDP-3-O-[(3R)-3-hydroxymyristoyl]-alpha-D-glucosamine N-acetyltransferase (EC 2.3.1.191), encoded by CFSAN001992_09845. KEGG R04550.
- H2O + UDP-3-O-[(3R)-3-hydroxytetradecanoyl]-N-acetyl-alpha-D-glucosamine <-> UDP-3-O-[(3R)-3-hydroxytetradecanoyl]-D-glucosamine(1-) + acetate in the intracellular. UDP-3-O-[(3R)-3-hydroxymyristoyl]-N-acetylglucosamine amidohydrolase (EC 3.5.1.108), encoded by CFSAN001992_10335 or MetaCyc_GH9O_167_MONOMER. KEGG R04587.
- sedoheptulose 7-phosphate(2-) <-> D-glycero-beta-D-manno-heptose 7-phosphate in the intracellular. D-glycero-beta-D-manno-heptose-7-phosphate aldose-ketose-isomerase (EC 5.3.1.28), encoded by CFSAN001992_09640. KEGG R05645.
- H(+) + D-glycero-beta-D-manno-heptose 1,7-bisphosphate + ADP <-> D-glycero-beta-D-manno-heptose 7-phosphate + ATP in the intracellular. ATP:D-glycero-beta-D-manno-heptose 7-phosphate 1-phosphotransferase (EC 2.7.1.167), encoded by CFSAN001992_17535. KEGG R05646.
- D-glycero-beta-D-manno-heptose 1,7-bisphosphate + H2O <-> D-glycero-beta-D-manno-heptose 1-phosphate + phosphate in the intracellular. D-glycero-beta-D-manno-heptose 1,7-bisphosphate 7-phosphohydrolase (EC 3.1.3.82), encoded by CFSAN001992_09735 or MetaCyc_GH9O_313_MONOMER. KEGG R05647.
- H(+) + D-glycero-beta-D-manno-heptose 1-phosphate + ATP <-> diphosphate(3-) + ADP-D-glycero-D-manno-heptose(2-) in the intracellular. ATP:D-glycero-beta-D-manno-heptose 1-phosphate adenylyltransferase (EC 2.7.7.70), encoded by CFSAN001992_17535 or MetaCyc_GH9O_3985_MONOMER. KEGG R05644.
- ADP-D-glycero-D-manno-heptose(2-) <-> ADP-L-glycero-beta-D-manno-heptose in the intracellular. ADP-D-glycero-D-manno-heptose 6-epimerase (EC 5.1.3.20), encoded by CFSAN001992_15100 or MetaCyc_GH9O_4596_MONOMER. KEGG R05176.
- H(+) + diphosphate(3-) + CMP-3-deoxy-D-manno-octulosonate <-> CTP(3-) + 3-deoxy-D-manno-octulosonate in the intracellular. CTP:3-deoxy-D-manno-octulosonate cytidylyltransferase (EC 2.7.7.38), encoded by CFSAN001992_06715 or MetaCyc_GH9O_2523_MONOMER. KEGG R03351.
- phosphate + 3-deoxy-D-manno-octulosonate <-> 8-phosphonato-3-deoxy-D-manno-oct-2-ulosonate(3-) + H2O in the intracellular. 3-Deoxy-D-manno-octulosonate-8-phosphate 8-phosphohydrolase (EC 3.1.3.45), encoded by CFSAN001992_16975 or MetaCyc_GH9O_4124_MONOMER. KEGG R03350.
- D-arabinose 5-phosphate + H2O + phosphoenolpyruvate <-> 8-phosphonato-3-deoxy-D-manno-oct-2-ulosonate(3-) + phosphate in the intracellular. phosphoenolpyruvate:D-arabinose-5-phosphate C-(1-carboxyvinyl)transferase (phosphate-hydrolysing, 2-carboxy-2-oxoethyl-forming) (EC 2.5.1.55, 4.1.2.16), encoded by CFSAN001992_02615 or MetaCyc_GH9O_1455_MONOMER. KEGG R03254.
- holo-[acyl-carrier protein] + Kdo2-lipid A(6-) <-> (KDO)2-(lauroyl)-lipid IVA + myristoyl-[acyl-carrier protein] in the intracellular. R05075 (EC 2.3.1.-), encoded by CFSAN001992_01985. KEGG R05075.
- (KDO)2-(lauroyl)-lipid IVA + holo-[acyl-carrier protein] <-> a dodecanoyl-[acp] + (KDO)2-lipid IVA in the intracellular. R05146 (EC 2.3.1.-), encoded by CFSAN001992_05865 or MetaCyc_GH9O_2373_MONOMER. KEGG R05146.
- H(+) + CMP + (KDO)2-lipid IVA <-> (KDO)-lipid IVA + CMP-3-deoxy-D-manno-octulosonate in the intracellular. CMP-3-deoxy-D-manno-oct-2-ulosonate:(KDO)-lipid IVA 3-deoxy-D-manno-oct-2-ulosonate transferase (EC 2.4.99.13), encoded by CFSAN001992_15030 or MetaCyc_GH9O_4612_MONOMER. KEGG R05074, R06285.
- H(+) + (KDO)-lipid IVA + CMP <-> lipid IVA(4-) + CMP-3-deoxy-D-manno-octulosonate in the intracellular. CMP-3-deoxy-D-manno-oct-2-ulosonate:lipid IVA 3-deoxy-D-manno-oct-2-ulosonate transferase (EC 2.4.99.12), encoded by CFSAN001992_15030 or MetaCyc_GH9O_4612_MONOMER. KEGG R04658.
- H(+) + lipid IVA(4-) + ADP <-> lipid A disaccharide + ATP in the intracellular. ATP:2,3,2',3'-tetrakis(3-hydroxytetradecanoyl)-D-glucosaminyl-beta-D-1,6-glucosaminyl-alpha-phosphate 4-O'-phosphotransferase (EC 2.7.1.130), encoded by CFSAN001992_06730 or MetaCyc_GH9O_2526_MONOMER. KEGG R04657.
- H(+) + lipid A disaccharide + UDP <-> UDP-2,3-bis(3-hydroxytetradecanoyl)-D-glucosamine(2-) + lipid X(2-) in the intracellular. UDP-2,3-bis(3-hydroxytetradecanoyl)glucosamine:2,3-bis-(3-hydroxytetradecanoyl)-alpha-D-glucosaminyl-1-phosphate 2,3-bis(3-hydroxytetradecanoyl)-glucosaminyltransferase (EC 2.4.1.182), encoded by CFSAN001992_09830 or MetaCyc_GH9O_292_MONOMER. KEGG R04606.
- 2 H(+) + lipid X(2-) + UMP(2-) <-> UDP-2,3-bis(3-hydroxytetradecanoyl)-D-glucosamine(2-) + H2O in the intracellular. UDP-2,3-bis[(3R)-3-hydroxymyristoyl]-alpha-D-glucosamine 2,3-bis[(3R)-3-hydroxymyristoyl]-beta-D-glucosaminyl 1-phosphate phosphohydrolase (EC 3.6.1.54), encoded by CFSAN001992_08610 or MetaCyc_GH9O_3022_MONOMER. KEGG R04549.
- H2O + D-glycero-alpha-D-manno-heptose 1,7-bisphosphate <-> D-glycero-alpha-D-manno-heptose 1-phosphate + phosphate in the intracellular. D-glycero-alpha-D-manno-heptose 1,7-bisphosphate 7-phosphohydrolase (EC 3.1.3.83), encoded by CFSAN001992_09735. KEGG R09771.
- sedoheptulose 7-phosphate(2-) <-> D-glycero-alpha-D-manno-heptose 7-phosphate in the intracellular. D-glycero-alpha-D-manno-heptose 7-phosphate aldose-ketose-isomerase (EC 5.3.1.28), encoded by CFSAN001992_09640. KEGG R09769.